# Valine, leucine and isoleucine degradation - Thauera sp. JM12B12
KEGG pathway thaj00280
Organism: Thauera sp. JM12B12 (Prokaryotes > Bacteria > Betaproteobacteria > Thauera)
Derived from the reference map by orthology, which does not show that the pathway is active here.
Only part of this genome's gene assignments is listed here.
Class: Metabolism > Amino acid metabolism

Reactions:
  Enzyme N6-(dihydrolipoyl)lysine => Enzyme N6-(lipoyl)lysine. Enzyme N6-(dihydrolipoyl)lysine + NAD+ <=> Enzyme N6-(lipoyl)lysine + NADH + H+ (R07618, EC 1.8.1.4). Catalysed by dihydrolipoyl dehydrogenase: lpdA (AAG895_06140), lpdA (AAG895_07925), lpdA (AAG895_11735).
  (R)-Methylmalonyl-CoA <=> Succinyl-CoA (R00833, EC 5.4.99.2). Catalysed by methylmalonyl-CoA mutase: scpA (AAG895_04450).
